One subsystem of 2702.471 (emmamglass/bacterialvaginosis_interactions), a genome-scale metabolic model of Gardnerella vaginalis: 9 reactions and 6 genes.
The model file names no subsystems; reactions are grouped by the subsystem or pathway that their identifiers have in BiGG, VMH, KEGG or MetaCyc, so a group may be only a fragment of its pathway.
Gene identifiers with a prefix, such as gva:HMPREF0424_1194, appear to be sequence matches in KEGG and can belong to other species.

1. CoA:apo-[acyl-carrier-protein] pantetheinephosphotransferase, EC 2.7.8.-, 2.7.8.7
   apo-ACP + CoA <=> Adenosine 3-5-bisphosphate + ACP  (cytosol)
   Genes: gva:HMPREF0424_1194

2. (R)-Pantoate:NADP+ 2-oxidoreductase, EC 1.1.1.169
   Pantoate + NADP <=> 2-Dehydropantoate + NADPH + H+  (cytosol)
   Genes: gvg:HMPREF0421_20203

3. ATP:pantothenate 4'-phosphotransferase, EC 2.7.1.33, 2.7.1.34
   Pantetheine + ATP <=> Phosphopantetheine + ADP + H+  (cytosol)
   Genes: gva:HMPREF0424_1063

4. Pantetheine-Phosphate Adenylyltransferase, EC 2.7.7.3
   ATP + Phosphopantetheine => PPi + Dephospho-CoA  (cytosol)
   Genes: gva:HMPREF0424_0332

5. Dephospho-Coa Kinase, EC 2.7.1.24
   Dephospho-CoA + ATP => ADP + CoA + H+  (cytosol)
   Genes: gva:HMPREF0424_0605

6. ATP:pantothenate 4'-phosphotransferase, EC 2.7.1.33
   N-Pantothenoylcysteine + ATP <=> (R)-4'-Phosphopantothenoyl-L-cysteine + ADP + H+  (cytosol)
   Genes: gva:HMPREF0424_1063

7. Acetolactate Synthase, EC 2.2.1.6
   2 Pyruvate + H+ => ALCTT + CO2  (cytosol)
   Genes: gvg:HMPREF0421_20896

8. (R)-pantetheine amidohydrolase, EC 3.5.1.92
   H2O + Pantetheine <=> Cysteamine + PAN  (cytosol)

9. ATP:pantothenate 4'-phosphotransferase, EC 2.7.1.33
   PAN + ATP <=> 4-phosphopantothenate + ADP + H+  (cytosol)
   Genes: gva:HMPREF0424_1063

Subsystem: Pantothenate and CoA biosynthesis